One subsystem of Lactobacillus plantarum strain P26 (Tjmoutinho/Lactobacillus), a genome-scale metabolic model of Lactiplantibacillus plantarum: 4 reactions and 3 genes.
The model file names no subsystems; reactions are grouped by the subsystem or pathway that their identifiers have in BiGG, VMH, KEGG or MetaCyc, so a group may be only a fragment of its pathway.

1. rxn03366, EC 1.2.1.-
   H2O + NADP + 5-(2'-Formylethyl)-4,6-dihydroxypicolinate <=> NADPH + 2 H+ + 5-(2'-Carboxyethyl)-4,6-dihydroxypicolinate  (cytosol)
   Genes: 1590_._330_._peg_._1607

2. rxn03365, EC 1.2.1.-
   H2O + NAD + 5-(2'-Formylethyl)-4,6-dihydroxypicolinate <=> NADH + 2 H+ + 5-(2'-Carboxyethyl)-4,6-dihydroxypicolinate  (cytosol)
   Genes: 1590_._330_._peg_._1607

3. 2-oxoadipate dehydrogenase complex, EC 1.2.4.2, 1.8.1.4, 2.3.1.61
   NAD + CoA + H+ + 2-Oxoadipate <=> NADH + CO2 + Glutaryl-CoA  (cytosol)
   Genes: 1590_._330_._peg_._2377

4. Indole-3-acetamide amidohydrolase, EC 3.5.1.4
   H2O + Indole-3-acetamide => NH3 + Indoleacetate  (cytosol)
   Genes: 1590_._330_._peg_._2691

Subsystem: Tryptophan metabolism